Methane metabolism in Bacillus cereus HuA2 9
Subsystem of AGORA2 Bacillus cereus HuA2 9, a genome-scale metabolic model of Bacillus cereus HuA2 9, version 2.01. It holds 3 reactions and 2 genes.

1. alpha,beta-Dihydroxyethyl-TPP:formaldehyde glycolaldehydetransferase (FALDGAT)
   alpha,beta-Dihydroxyethyl-ThDP + formaldehyde <-> glycerone + proton + Thiamine diphosphate  (cytosol)
   Genes: WP_016092299.1

2. D-Xylulose-5-phosphate:formaldehyde glycolaldehydetransferase (X5PGAT)
   formaldehyde + D-xylulose 5-phosphate(2-) <-> glycerone + Glyceraldehyde 3-phosphate  (cytosol)
   Genes: WP_016092299.1

3. 5,10-Methylenetetrahydromethanopterin: NADP+ Oxidoreductase (MTHMOR)
   5,10-Methylenetetrahydromethanopterin + Nicotinamide adenine dinucleotide phosphate <-> 5,10-Methenyl-5,6,7,8-tetrahydromethanopterin + Nicotinamide adenine dinucleotide phosphate - reduced  (cytosol)
   Genes: WP_002010035.1

Genes: WP_016092299.1, WP_002010035.1